2702.96 (emmamglass/Gardnerella_Pangenome): genome-scale metabolic model of Gardnerella vaginalis
File 2702.96.sbml in the GitHub repository emmamglass/Gardnerella_Pangenome.

The model has 886 reactions, 989 metabolites and 612 genes. Metabolites by compartment: cytosol 951, extracellular 38.
The model file names no subsystems; reactions are grouped by the subsystem or pathway that their identifiers have in BiGG, VMH, KEGG or MetaCyc, so a group may be only a fragment of its pathway.

Subsystems (reactions, genes):
- Reactions with no subsystem: 102, 95
- Purine metabolism: 68, 86
- Exchange and demand reactions: 40, 0
- Pyrimidine metabolism: 37, 56
- Fatty acid biosynthesis: 36, 6
- Transport: 33, 0
- Metabolism of xenobiotics by cytochrome P450: 21, 5
- Glycolysis / Gluconeogenesis: 20, 31
- Arginine and proline metabolism: 19, 17
- Cysteine and methionine metabolism: 19, 20
- Glycine, serine and threonine metabolism: 19, 19
- Aminoacyl-tRNA biosynthesis: 19, 24
- Galactose metabolism: 18, 19
- Valine, leucine and isoleucine biosynthesis: 17, 9
- Starch and sucrose metabolism: 16, 32
- Pentose phosphate pathway: 15, 21
- Phenylalanine, tyrosine and tryptophan biosynthesis: 15, 18
- Nicotinate and nicotinamide metabolism: 14, 18
- One carbon pool by folate: 14, 10
- Porphyrin and chlorophyll metabolism: 14, 13
- Lysine biosynthesis: 12, 15
- Alanine, aspartate and glutamate metabolism: 12, 16
- Histidine metabolism: 12, 11
- Folate biosynthesis: 12, 6
- Terpenoid backbone biosynthesis: 11, 8
- Amino sugar and nucleotide sugar metabolism: 11, 11
- Pentose and glucuronate interconversions: 11, 11
- Pantothenate and CoA biosynthesis: 10, 9
- Ubiquinone and other terpenoid-quinone biosynthesis: 9, 6
- Phenylalanine metabolism: 8, 14
- Glycerolipid metabolism: 8, 14
- Thiamine metabolism: 8, 7
- Glycerophospholipid metabolism: 8, 11
- Selenocompound metabolism: 7, 16
- Peptidoglycan biosynthesis: 7, 12
- Vitamin B6 metabolism: 7, 9
- Citrate cycle (TCA cycle): 7, 6
- Streptomycin biosynthesis: 6, 11
- Pyruvate metabolism: 6, 8
- Glucosinolate biosynthesis: 6, 1
- Chlorocyclohexane and chlorobenzene degradation: 6, 2
- Tyrosine metabolism: 5, 7
- Drug metabolism - other enzymes: 5, 6
- Sphingolipid metabolism: 5, 6
- Fructose and mannose metabolism: 5, 6
- Riboflavin metabolism: 5, 3
- Butanoate metabolism: 5, 2
- Glyoxylate and dicarboxylate metabolism: 4, 7
- Glutathione metabolism: 4, 3
- Drug metabolism - cytochrome P450: 4, 4
- Tryptophan metabolism: 4, 3
- Propanoate metabolism: 4, 4
- Valine, leucine and isoleucine degradation: 4, 3
- Inositol phosphate metabolism: 4, 1
- Limonene and pinene degradation: 4, 1
- Fatty Acid Degradation: 3, 6
- D-Glutamine and D-glutamate metabolism: 3, 4
- Isoflavonoid biosynthesis: 3, 1
- Nitrogen metabolism: 3, 6
- Carbon fixation in photosynthetic organisms: 3, 3
- Methane metabolism: 3, 3
- Aminobenzoate degradation: 3, 3
- Cyanoamino acid metabolism: 2, 13
- Phenylpropanoid biosynthesis: 2, 14
- D-Alanine metabolism: 2, 5
- Chloroalkane and chloroalkene degradation: 2, 5
- Naphthalene degradation: 2, 4
- Carotenoid biosynthesis: 2, 1
- Lipoic acid metabolism: 2, 2
- Taurine and hypotaurine metabolism: 2, 2
- Biotin metabolism: 2, 1
- N-Glycan biosynthesis: 2, 2
- molybdenum cofactor biosynthesis: 2, 4
- Fluorobenzoate degradation: 2, 1
- Toluene degradation: 2, 1
- Tropane, piperidine and pyridine alkaloid biosynthesis: 2, 0
- base-degraded thiamine salvage: 1, 2
- Benzoate degradation: 1, 2
- Retinol metabolism: 1, 3
- Fatty acid elongation: 1, 1
- Steroid hormone biosynthesis: 1, 1
- Synthesis and degradation of ketone bodies: 1, 1
- Zeatin biosynthesis: 1, 1
- C5-Branched dibasic acid metabolism: 1, 2
- Biosynthesis of type II polyketide products: 1, 1
- pyruvate fermentation to acetate and lactate I: 1, 1
- superpathway of cytosolic glycolysis (plants), pyruvate dehydrogenase and TCA cycle: 1, 1
- S-methyl-5'-thioadenosine degradation III: 1, 1
- Ascorbate and aldarate metabolism: 1, 1
- cyanate degradation: 1, 1
- Styrene degradation: 1, 2
- Sulfur metabolism: 1, 1
- Biosynthesis of ansamycins: 1, 1
- enterobacterial common antigen biosynthesis: 1, 1
- Lipopolysaccharide biosynthesis: 1, 1
- lactose degradation II: 1, 2
- Caprolactam degradation: 1, 1
- Butirosin and neomycin biosynthesis: 1, 1
- L-histidine degradation VI: 1, 0
- Lysine degradation: 1, 0
- superpathway of chorismate metabolism: 1, 0
- lovastatin biosynthesis: 1, 0
- oleate biosynthesis III (cyanobacteria): 1, 0
- pyridoxal 5'-phosphate biosynthesis II: 1, 0
- hydrogen sulfide biosynthesis II (mammalian): 1, 0
- adenine salvage: 1, 0
- stearate biosynthesis III (fungi): 1, 0
- superpathway of coenzyme A biosynthesis III (mammals): 1, 0
- L-histidine degradation I: 1, 0
- C4 photosynthetic carbon assimilation cycle, NAD-ME type: 1, 0
- nitrogen fixation I (ferredoxin): 1, 0

Biomass reaction Biomass Reaction: 0.4 Protein biosynthesis + 0.15 RNA transcription + 0.05 DNA replication + 0.05 Lipid + 0.2 Cofactor Pool + 20 H2O + 20 ATP => Biomass + 20 ADP + 20 Phosphate